Steroid biosynthesis in Homo sapiens
Subsystem of model (MSBIDynamics/HMPV-Host-VBOF), a genome-scale metabolic model of Homo sapiens. It holds 7 reactions and 8 genes.
The model file names no subsystems; reactions are grouped by the subsystem or pathway that their identifiers have in BiGG, VMH, KEGG or MetaCyc, so a group may be only a fragment of its pathway.

reaction | equation | compartment | EC | gene rule | PMID
C14STRr: C-14 sterol reductase | 4 4 dimethylcholesta 8 14 24 trienol + H+ + Nicotinamide adenine dinucleotide phosphate - reduced -> 4 4 dimethylzymosterol + Nicotinamide adenine dinucleotide phosphate | endoplasmic reticulum | - | TM7SF2 | -
HMGCOARx: Hydroxymethylglutaryl CoA reductase (ir) | 2 H+ + Hydroxymethylglutaryl CoA + 2 Nicotinamide adenine dinucleotide phosphate - reduced -> Coenzyme A + R Mevalonate + 2 Nicotinamide adenine dinucleotide phosphate | peroxisome/glyoxysome | 1.1.1.34 | HMGCR | -
MEVK1x: Mevalonate kinase (atp) | ATP + R Mevalonate -> R 5 Phosphomevalonate + ADP + H+ | peroxisome/glyoxysome | 2.7.1.36 | MVK | -
PMEVKx: Phosphomevalonate kinase | R 5 Phosphomevalonate + ATP -> R 5 Diphosphomevalonate + ADP | peroxisome/glyoxysome | 2.7.4.2 | PMVK | -
DPMVDx: Diphosphomevalonate decarboxylase | R 5 Diphosphomevalonate + ATP -> ADP + CO2 + Isopentenyl diphosphate + Phosphate | peroxisome/glyoxysome | 4.1.1.33 | MVD | -
IPDDIx: Isopentenyl-diphosphate D-isomerase | Isopentenyl diphosphate <-> Dimethylallyl diphosphate | peroxisome/glyoxysome | 5.3.3.2 | IDI1 or IDI2 | -
LNSTLSr: Lanosterol synthase | S Squalene 2 3 epoxide -> Lanosterol | endoplasmic reticulum | 5.4.99.7 | LSS | -

Genes: TM7SF2, MVD, HMGCR, IDI1, IDI2, LSS, MVK, PMVK